Heme and Siroheme Biosynthesis in Listeria innocua Clip11262
Subsystem of Listeria_innocua_Clip11262_SEED_model (yw595/SEED), a genome-scale metabolic model of Listeria innocua Clip11262. It holds 11 reactions and 11 genes.

- 2 5-Aminolevulinate → 2 H2O + H+ + Porphobilinogen in the cytosol. 5-Aminolevulinate hydro-lyase(adding 5-aminolevulinate and (EC 4.2.1.24), encoded by peg.1578.
- H2O + 4 Porphobilinogen → 4 NH3 + Hydroxymethylbilane in the cytosol. Porphobilinogen ammonia-lyase (polymerizing) (EC 4.3.1.8), encoded by peg.1580.
- Hydroxymethylbilane ⇌ H2O + UroporphyrinogenIII in the cytosol. Hydroxymethylbilane hydro-lyase(cyclizing) (EC 4.2.1.75), encoded by (peg.1154) or (peg.1579).
- 4 H+ + UroporphyrinogenIII ⇌ 4 CO2 + CoproporphyrinogenIII in the cytosol. Uroporphyrinogen-III carboxy-lyase (EC 4.1.1.37), encoded by peg.2300.
- 2 S-Adenosyl-L-methionine + UroporphyrinogenIII ⇌ 2 S-Adenosyl-homocysteine + 2 H+ + Precorrin 2 in the cytosol. S-Adenosyl-L-methionine:uroporphyrin-III C-methyltransferase (EC 2.1.1.107), encoded by peg.1154.
- NAD + Precorrin 2 ⇌ NADH + H+ + Sirohydrochlorin in the cytosol. S-Adenosyl-L-methionine:uroporphyrin-III C-methyltransferase (EC 1.3.1.76), encoded by (peg.1095) or (peg.1154).
- 4 H+ + UroporphyrinogenI ⇌ 4 CO2 + CoproporphyrinogenI in the cytosol. Uroporphyrinogen I carboxy-lyase (EC 4.1.1.37), encoded by peg.2300.
- NADPH + H+ + L-Glutamyl-tRNA-Glu ⇌ NADP + L-Glutamate1-semialdehyde + tRNA-Glu in the cytosol. L-glutamate-semialdehyde: NADP+ (EC 1.2.1.70), encoded by peg.1581.
- 5-Aminolevulinate ⇌ L-Glutamate1-semialdehyde in the cytosol. (S)-4-Amino-5-oxopentanoate 4,5-aminomutase (EC 5.4.3.8), encoded by (peg.1577) or (peg.1782).
- 3 O2 + 2 ProtoporphyrinogenIX ⇌ 6 H2O + 2 Protoporphyrin in the cytosol. Protoporphyrinogen-IX:oxygen oxidoreductase (EC 1.3.3.4), encoded by peg.877.
- Protoporphyrin + Fe2+ ⇌ Heme + 2 H+ in the cytosol. Protoporphyrin ferro-lyase (EC 4.99.1.1), encoded by peg.2299.

Genes: peg.1578, peg.1154, peg.1579, peg.2300, peg.1580, peg.1581, peg.1095, peg.2299, peg.877, peg.1577, peg.1782